One subsystem of 521097.5 (emmamglass/PATHGENN), a genome-scale metabolic model of Capnocytophaga ochracea DSM 7271: 3 reactions and 2 genes.
The model file names no subsystems; reactions are grouped by the subsystem or pathway that their identifiers have in BiGG, VMH, KEGG or MetaCyc, so a group may be only a fragment of its pathway.
Identifiers like fsi:Flexsi_0525 are KEGG genes, often of other species, which seem to stand in for this genome's matching genes.

1. R07385, EC 3.1.4.4
   Plasmenylethanolamine + H2O ⇌ Aminoethanol + 2-Acyl-1-(1-alkenyl)-sn-glycero-3-phosphate + H+  (cytosol)
   Genes: fsi:Flexsi_0525

2. Plasmanylcholine 2-acylhydrolase, EC 3.1.1.4
   1-Radyl-2-acyl-sn-glycero-3-phosphocholine + H2O ⇌ 1-Alkyl-sn-glycero-3-phosphocholine + Carboxylic acid + H+  (cytosol)
   Genes: coc:Coch_2175

3. Plasmenylethanolamine 2-acylhydrolase, EC 3.1.1.4
   H2O + Plasmenylethanolamine ⇌ 1-Alkenylglycerophosphoethanolamine + Carboxylic acid + H+  (cytosol)
   Genes: coc:Coch_2175

Genes: fsi:Flexsi_0525, coc:Coch_2175

Subsystem: Ether lipid metabolism